One subsystem of Generated by homology with MetaCyc database (JunGeng/Microbiota-D3), a genome-scale metabolic model of Anaerobutyricum hallii DSM 3353: 4 reactions and 6 genes.

reaction | equation | compartment | EC | gene rule | PMID
2,3-bisphosphoglycerate-independent phosphoglycerate mutase;2,3-bisphosphoglycerate-dependent phosphoglycerate mutase;cofactor-independent phosphoglycerate mutase | 2-phospho-D-glycerate <=> 3-phospho-D-glycerate | system | 5.4.2.12 | gpmI [WP_005350611.1] | -
phosphoglycerate kinase;3-phosphoglycerate kinase | ATP + 3-phospho-D-glycerate <=> ADP + 3-phospho-D-glyceroyl-phosphate | system | 2.7.2.3 | KDJ91_RS00215 [WP_005344499.1] or KDJ91_RS04690 [WP_005350607.1] | -
enolase;phosphoglycerate enolase;phosphopyruvate hydratase | 2-phospho-D-glycerate <=> phosphoenolpyruvate + H2O | system | 4.2.1.11 | eno [WP_005346694.1] or eno [WP_022170078.1] | -
pyruvate kinase | ADP + phosphoenolpyruvate + H+ => ATP + pyruvate | system | 2.7.1.40 | pyk [WP_005350754.1] or KDJ91_RS04020 [WP_005351249.1] | -

Genes: gpmI, eno, KDJ91_RS00215, KDJ91_RS04690, pyk, KDJ91_RS04020

Subsystem: 1-butanol autotrophic biosynthesis (engineered)